One subsystem of C_reinhardtii_iCre1355_auto (ankueken/concordant_complexes), a genome-scale metabolic model of Chlamydomonas reinhardtii: 4 reactions and 11 genes.

1. ferrocytochrome c recycle, chloroplast
   Ferricytochrome c <=> Ferrocytochrome c  (chloroplast)
   Genes: Cre16.g670950.t1.2 or Cre16.g651050.t1.2

2. ferrocytochrome b5 recycle, cytosol
   Ferricytochrome b5 <=> Ferrocytochrome b5  (cytosol)
   Genes: Cre16.g659350.t1.2 or Cre16.g659300.t1.1 or (Cre13.g574800.t1.2 or Cre13.g574800.t2.1) or Cre13.g586550.t1.2 or Cre16.g659250.t1.2

3. electron transfer flavoprotein
   Electron transfer flavoprotein oxidized + FADH2 => Electron transfer flavoprotein reduced + FAD  (mitochondria)
   Genes: Cre16.g687950.t1.2 and Cre12.g554953.t1.1

4. Electron transfer flavoprotein-ubiquinone oxidoreductase
   Electron transfer flavoprotein reduced + Ubiquinone => Electron transfer flavoprotein oxidized + Ubiquinol  (mitochondria)
   Genes: Cre02.g094300.t1.2

Subsystem: Cofactor recycling